Cardiolipin Biosynthesis CL(16:1(9Z)/18:4(6Z,9Z,12Z,15Z)/20:2(11Z,14Z)/18:2(9Z,12Z)) (PW286618)

Organism: Mus musculus
Category: Metabolic
Propagated by homology from PW212191

Summary
Cardiolipin (CL) is an important component of the inner mitochondrial membrane where it constitutes about 20% of the total lipid composition. It is essential for the optimal function of numerous enzymes that are involved in mitochondrial energy metabolism (Wikipedia). Cardiolipin biosynthesis occurs mainly in the mitochondria, but there also exists an alternative synthesis route for CDP-diacylglycerol that takes place in the endoplasmic reticulum. This second route may supplement this pathway. All membrane-localized enzymes are coloured dark green in the image. First, dihydroxyacetone phosphate (or glycerone phosphate) from glycolysis is used by the cytosolic enzyme glycerol-3-phosphate dehydrogenase [NAD(+)] to synthesize sn-glycerol 3-phosphate. Second, the mitochondrial outer membrane enzyme glycerol-3-phosphate acyltransferase esterifies an acyl-group to the sn-1 position of sn-glycerol 3-phosphate to form 1-acyl-sn-glycerol 3-phosphate (lysophosphatidic acid or LPA). Third, the enzyme 1-acyl-sn-glycerol-3-phosphate acyltransferase converts LPA into phosphatidic acid (PA or 1,2-diacyl-sn-glycerol 3-phosphate) by esterifying an acyl-group to the sn-2 position of the glycerol backbone. PA is then transferred to the inner mitochondrial membrane to continue cardiolipin synthesis. Fourth, magnesium-dependent phosphatidate cytidylyltransferase catalyzes the conversion of PA into CDP-diacylglycerol. Fifth, CDP-diacylglycerol--glycerol-3-phosphate 3-phosphatidyltransferase synthesizes phosphatidylglycerophosphate (PGP). Sixth, phosphatidylglycerophosphatase and protein-tyrosine phosphatase dephosphorylates PGP to form phosphatidylglycerol (PG). Last, cardiolipin synthase catalyzes the synthesis of cardiolipin by transferring a phosphatidyl group from a second CDP-diacylglycerol to PG. It requires a divalent metal cation cofactor.

Proteins
Glycerol-3-phosphate dehydrogenase [NAD(+)], cytoplasmic (Gpd1, P13707); Glycerol-3-phosphate dehydrogenase [NAD(+)], cytoplasmic (Gpd1, Q5DTS5); 1-Acyl-sn-glycerol-3-phosphate acyltransferase epsilon (Agpat5, Q9D1E8); 1-acyl-sn-glycerol-3-phosphate acyltransferase epsilon (Agpat5, Q8CGN6); Phosphatidate cytidylyltransferase 2 (Cds2, Q99L43); Phosphatidate cytidylyltransferase 2 (Cds2, Q6NSU1); CDP-diacylglycerol--glycerol-3-phosphate 3-phosphatidyltransferase, mitochondrial (Pgs1, Q8BHF7); CDP-diacylglycerol--glycerol-3-phosphate 3-phosphatidyltransferase, mitochondrial (Pgs1, Q8R4R7); Phosphatidylglycerophosphatase and protein-tyrosine phosphatase 1 (Ptpmt1, Q66GT5); Phosphatidylglycerophosphatase and protein-tyrosine phosphatase 1 (Ptpmt1, Q9D622); Glycerol-3-phosphate acyltransferase; Cardiolipin synthase

Genes in the diagram
Gpam, Crls1

Metabolites
CDP-DG(20:2(11Z,14Z)/18:2(9Z,12Z)); Coenzyme A; Cytidine monophosphate; Cytidine triphosphate; Dihydroxyacetone phosphate; Glycerol 3-phosphate; Hydrogen Ion; LysoPA(16:1(9Z)/0:0); NAD; NADH; PA(16:1(9Z)/18:4(6Z,9Z,12Z,15Z)); PG(16:0/16:0); Phosphate; Pyrophosphate; Stearidonoyl-CoA; Water

Reactions among these elements
1. Dihydroxyacetone phosphate + NADH => Glycerol 3-phosphate + NAD; catalysed by Glycerol-3-phosphate dehydrogenase [NAD(+)], cytoplasmic (Gpd1)
2. LysoPA(16:1(9Z)/0:0) + Stearidonoyl-CoA => Coenzyme A + PA(16:1(9Z)/18:4(6Z,9Z,12Z,15Z)); catalysed by 1-Acyl-sn-glycerol-3-phosphate acyltransferase epsilon